VTC2 cycle in Roseicyclus elongatus
Subsystem of Roseibacterium-elongatum (paromita98/RECONSTRUCTION-OF-GENOME-SCALE-METABOLIC-MODEL), a genome-scale metabolic model of Roseicyclus elongatus. It holds 3 reactions.

1. GDPmannose 3,5-epimerase (rxn00643_c0), EC 5.1.3.18
   GDP-mannose <-> GDP-L-galactose  (cytosol)
   KEGG R00889; MetaNetX MNXR106735

2. rxn07493 (rxn07493_c0), EC 2.7.7.69
   Phosphate + H+ + GDP-L-galactose -> GDP + L-Galactose 1-phosphate  (cytosol)
   KEGG R07678; MetaNetX MNXR111272

3. rxn07487 (rxn07487_c0), EC 5.1.3.18
   GDP-mannose <-> GDP-L-gulose  (cytosol)
   KEGG R07672; MetaNetX MNXR111267